Cardiolipin Biosynthesis CL(18:0/22:5(7Z,10Z,13Z,16Z,19Z)/16:1(9Z)/22:5(4Z,7Z,10Z,13Z,16Z)) (SMP0069791, PW070805)

Organism: Mus musculus
Category: Metabolic

Summary:
Cardiolipin (CL) is an important component of the inner mitochondrial membrane where it constitutes about 20% of the total lipid composition. It is essential for the optimal function of numerous enzymes that are involved in mitochondrial energy metabolism (Wikipedia). Cardiolipin biosynthesis occurs mainly in the mitochondria, but there also exists an alternative synthesis route for CDP-diacylglycerol that takes place in the endoplasmic reticulum. This second route may supplement this pathway. All membrane-localized enzymes are coloured dark green in the image. First, dihydroxyacetone phosphate (or glycerone phosphate) from glycolysis is used by the cytosolic enzyme glycerol-3-phosphate dehydrogenase [NAD(+)] to synthesize sn-glycerol 3-phosphate. Second, the mitochondrial outer membrane enzyme glycerol-3-phosphate acyltransferase esterifies an acyl-group to the sn-1 position of sn-glycerol 3-phosphate to form 1-acyl-sn-glycerol 3-phosphate (lysophosphatidic acid or LPA). Third, the enzyme 1-acyl-sn-glycerol-3-phosphate acyltransferase converts LPA into phosphatidic acid (PA or 1,2-diacyl-sn-glycerol 3-phosphate) by esterifying an acyl-group to the sn-2 position of the glycerol backbone. PA is then transferred to the inner mitochondrial membrane to continue cardiolipin synthesis. Fourth, magnesium-dependent phosphatidate cytidylyltransferase catalyzes the conversion of PA into CDP-diacylglycerol. Fifth, CDP-diacylglycerol--glycerol-3-phosphate 3-phosphatidyltransferase synthesizes phosphatidylglycerophosphate (PGP). Sixth, phosphatidylglycerophosphatase and protein-tyrosine phosphatase dephosphorylates PGP to form phosphatidylglycerol (PG). Last, cardiolipin synthase catalyzes the synthesis of cardiolipin by transferring a phosphatidyl group from a second CDP-diacylglycerol to PG. It requires a divalent metal cation cofactor.

Proteins:
Glycerol-3-phosphate acyltransferase 1, mitochondrial (Gpam, Q61586); Phosphatidylglycerophosphatase and protein-tyrosine phosphatase 1 (Ptpmt1, Q66GT5); CDP-diacylglycerol--glycerol-3-phosphate 3-phosphatidyltransferase, mitochondrial (Pgs1, Q8BHF7); Phosphatidate cytidylyltransferase 2 (Cds2, Q99L43); 1-acyl-sn-glycerol-3-phosphate acyltransferase epsilon (Agpat5, Q9D1E8); Cardiolipin synthase (CMP-forming) (Crls1, Q80ZM8); Glycerol-3-phosphate dehydrogenase [NAD(+)], cytoplasmic (Gpd1, P13707)

Metabolites:
CDP-DG(16:1(9Z)/22:5(4Z,7Z,10Z,13Z,16Z)); CDP-DG(18:0/22:5(7Z,10Z,13Z,16Z,19Z)); CL(18:0/22:5(7Z,10Z,13Z,16Z,19Z)/16:1(9Z)/22:5(4Z,7Z,10Z,13Z,16Z)); Clupanodonoyl-CoA; Coenzyme A; Cytidine monophosphate; Cytidine triphosphate; Dihydroxyacetone phosphate; Glycerol 3-phosphate; Hydrogen Ion; LPA(18:0/0:0); NAD; NADH; PA(18:0/22:5(7Z,10Z,13Z,16Z,19Z)); PG(18:0/22:5(7Z,10Z,13Z,16Z,19Z)); PGP(18:0/22:5(7Z,10Z,13Z,16Z,19Z)); Phosphate; Pyrophosphate; Stearoyl-CoA; Water

Steps:
1. NADH + Dihydroxyacetone phosphate + Hydrogen Ion => NAD + Glycerol 3-phosphate; catalyst: Glycerol-3-phosphate dehydrogenase [NAD(+)], cytoplasmic (Gpd1)
2. Stearoyl-CoA + Glycerol 3-phosphate => Coenzyme A + LPA(18:0/0:0); catalyst: Glycerol-3-phosphate acyltransferase 1, mitochondrial (Gpam)
3. Clupanodonoyl-CoA + LPA(18:0/0:0) => Coenzyme A + PA(18:0/22:5(7Z,10Z,13Z,16Z,19Z)); catalyst: 1-acyl-sn-glycerol-3-phosphate acyltransferase epsilon (Agpat5)
4. Transport: PA(18:0/22:5(7Z,10Z,13Z,16Z,19Z)) [Mitochondrial Outer Membrane] => PA(18:0/22:5(7Z,10Z,13Z,16Z,19Z)) [Mitochondrial Inner Membrane]
5. PA(18:0/22:5(7Z,10Z,13Z,16Z,19Z)) + Cytidine triphosphate => CDP-DG(18:0/22:5(7Z,10Z,13Z,16Z,19Z)) + Pyrophosphate; catalyst: Phosphatidate cytidylyltransferase 2 (Cds2); EC 2.7.7.41
6. CDP-DG(18:0/22:5(7Z,10Z,13Z,16Z,19Z)) + Glycerol 3-phosphate => Cytidine monophosphate + PGP(18:0/22:5(7Z,10Z,13Z,16Z,19Z)); catalyst: CDP-diacylglycerol--glycerol-3-phosphate 3-phosphatidyltransferase, mitochondrial (Pgs1); EC 2.7.8.5
7. Water + PGP(18:0/22:5(7Z,10Z,13Z,16Z,19Z)) => PG(18:0/22:5(7Z,10Z,13Z,16Z,19Z)) + Phosphate; catalyst: Phosphatidylglycerophosphatase and protein-tyrosine phosphatase 1 (Ptpmt1)
8. PG(18:0/22:5(7Z,10Z,13Z,16Z,19Z)) + CDP-DG(16:1(9Z)/22:5(4Z,7Z,10Z,13Z,16Z)) => Cytidine monophosphate + CL(18:0/22:5(7Z,10Z,13Z,16Z,19Z)/16:1(9Z)/22:5(4Z,7Z,10Z,13Z,16Z)); catalyst: Cardiolipin synthase (CMP-forming) (Crls1)

Linked pathways:
Glycolysis via Dihydroxyacetone phosphate